709_or_mb1_mdr_rdr_dp_mb2_lib_bz_fix (JorgeAEP/JorgeEspejel_MasterThesis): Glycine and Serine Metabolism
Organism: an organism or community that the file does not name
10 reactions and 12 genes.
The model file names no subsystems; reactions are grouped by the subsystem or pathway that their identifiers have in BiGG, VMH, KEGG or MetaCyc, so a group may be only a fragment of its pathway.

reaction | equation | compartment | EC | gene rule | PMID
GHMT2r: Glycine hydroxymethyltransferase, reversible | L-Serine + 5,6,7,8-Tetrahydrofolate ⇌ Glycine + H2O + 5,10-Methylenetetrahydrofolate | cytosol | 2.1.2.1 | BFONLB_06141 | -
GLYAT: Glycine C-acetyltransferase | Acetyl-CoA + Glycine ⇌ L-2-Amino-3-oxobutanoate + CoA | cytosol | 2.3.1.29, 2.3.1.37 | BFONLB_05254 | -
GLYCK2: Glycerate kinase | ATP + (R)-Glycerate → D-Glycerate 2-phosphate + ADP + H+ | cytosol | 2.7.1.165, 2.7.1.31 | BFONLB_05731 | -
HSDxi: Homoserine dehydrogenase  NADH   irreversible | L-Aspartate 4-semialdehyde + H+ + NADH → L-Homoserine + NAD+ | cytosol | 1.1.1.3 | BFONLB_03357 | -
LSERDHr: L-serine dehydrogenase | NADP+ + L-Serine ⇌ 2-Aminomalonate semialdehyde + H+ + NADPH | cytosol | 1.1.1.276 | BFONLB_01591 | -
PGCD: Phosphoglycerate dehydrogenase | 3-Phospho-D-glycerate + NAD+ → 3-Phosphohydroxypyruvate + H+ + NADH | cytosol | 1.1.1.95 | BFONLB_02667 | -
PSERT: Phosphoserine transaminase | 3-Phosphohydroxypyruvate + L-Glutamate → 2-Oxoglutarate + O-Phospho-L-serine | cytosol | 2.6.1.52 | BFONLB_02666 | -
SERD_D: D-serine deaminase | D-Serine → Ammonium + Pyruvate | cytosol | 4.3.1.18 | BFONLB_04127 | -
SERD_L: L-serine deaminase | L-Serine → Ammonium + Pyruvate | cytosol | 4.3.1.15, 4.3.1.17, 4.3.1.19 | BFONLB_01160 or (BFONLB_01587 and BFONLB_01588) | -
THRD: L-threonine dehydrogenase | NAD+ + L-Threonine → L-2-Amino-3-oxobutanoate + H+ + NADH | cytosol | 1.1.1.103 | BFONLB_05253 | -

Genes: BFONLB_06141, BFONLB_05254, BFONLB_05731, BFONLB_03357, BFONLB_01591, BFONLB_02667, BFONLB_02666, BFONLB_04127, BFONLB_01160, BFONLB_01587, BFONLB_01588, BFONLB_05253